Pathway: Arginine biosynthesis - Microbacterium sp. Clip185
KEGG pathway mcli00220
Organism: Microbacterium sp. Clip185 (Prokaryotes > Bacteria > Actinomycetota > Microbacterium)
Derived from the reference map by orthology, which does not show that the pathway is active here.
Only part of this genome's gene assignments is listed here.
Class: Metabolism > Amino acid metabolism

[Ornithine-ammonia cycle (module M00978, complete in this genome)]
(1) Ammonia => L-Glutamine. Reaction R00253.
(2) L-Glutamine => Carbamoyl phosphate. 2 ATP + L-Glutamine + HCO3- + H2O <=> 2 ADP + Orthophosphate + L-Glutamate + Carbamoyl phosphate (R00575, EC 6.3.5.5). Catalysed by carbamoyl-phosphate synthase large subunit: carB (PQV94_07615); carbamoyl-phosphate synthase small subunit: carA (PQV94_07610).
(3) Carbamoyl phosphate => L-Citrulline. Carbamoyl phosphate + L-Ornithine <=> Orthophosphate + L-Citrulline (R01398, EC 2.1.3.3). Catalysed by ornithine carbamoyltransferase: argF (PQV94_05605).
(4) L-Citrulline => N-(L-Arginino)succinate. ATP + L-Citrulline + L-Aspartate <=> AMP + Diphosphate + N-(L-Arginino)succinate (R01954, EC 6.3.4.5). Catalysed by argininosuccinate synthase: argG (PQV94_15820).
(5) N-(L-Arginino)succinate => L-Arginine. N-(L-Arginino)succinate <=> Fumarate + L-Arginine (R01086, EC 4.3.2.1). Catalysed by argininosuccinate lyase: argH (PQV94_05615).
(6) L-Arginine => CO2 + Ammonia. L-Arginine + 2 H2O <=> L-Ornithine + CO2 + 2 Ammonia (R13308, EC 3.5.3.27). Catalysed by arginine dihydrolase: PQV94_02165.

[Further reactions]
- N-Acetyl-L-glutamate => N-Acetyl-L-glutamate 5-phosphate. ATP + N-Acetyl-L-glutamate <=> ADP + N-Acetyl-L-glutamate 5-phosphate (R02649, EC 2.7.2.8). Catalysed by acetylglutamate kinase: argB (PQV94_05595).
- N-Acetyl-L-glutamate 5-phosphate => N-Acetyl-L-glutamate 5-semialdehyde. N-Acetyl-L-glutamate 5-semialdehyde + Orthophosphate + NADP+ <=> N-Acetyl-L-glutamate 5-phosphate + NADPH + H+ (R03443, EC 1.2.1.38). Catalysed by N-acetyl-gamma-glutamyl-phosphate reductase: argC (PQV94_05585).
- L-Glutamate <=> Ammonia. L-Glutamate + NADP+ + H2O <=> 2-Oxoglutarate + Ammonia + NADPH + H+ (R00248, EC 1.4.1.4). Catalysed by glutamate dehydrogenase (NADP+): gdhA (PQV94_10460).
- L-Glutamine => Ammonia. L-Glutamine + H2O <=> L-Glutamate + Ammonia (R00256, EC 3.5.1.2, 6.3.5.5). Catalysed by carbamoyl-phosphate synthase large subunit: carB; carbamoyl-phosphate synthase small subunit: carA; phosphoribosylformylglycinamidine synthase subunit PurQ / glutaminase: purQ (PQV94_15245).
- 2-Oxoglutarate => L-Glutamate. L-Alanine + 2-Oxoglutarate <=> Pyruvate + L-Glutamate (R00258, EC 2.6.1.2). Catalysed by alanine-synthesizing transaminase: PQV94_04455.

[Modules complete in this genome]
- Arginine biosynthesis, ornithine => arginine (M00844)
- Ornithine-ammonia cycle (M00978)
